One subsystem of Opitutus_sp_GAS368 (AuReMe/HoloInteract), a genome-scale metabolic model of Opitutus sp. GAS368: 3 reactions and 1 gene.

- L-serine + a tetrahydrofolate <=> glycine + a 5,10-methylenetetrahydrofolate + H2O in the cytosol. serine hydroxymethyltransferase, encoded by BLU29_RS11210.
- 2-aminoprop-2-enoate => 2-iminopropanoate in the cytosol. RXN-15124, no gene assigned.
- 2-iminopropanoate + H2O => pyruvate + ammonium in the cytosol. RXN-15127, no gene assigned.

Subsystem: glycine betaine degradation I